Microbial metabolism in diverse environments - Clostridium septicum
KEGG pathway csep01120
Organism: Clostridium septicum (Prokaryotes > Bacteria > Clostridia > Clostridium)
The steps and any description are KEGG's general ones. This genome's genes are matched to them by orthology.
Class: Pathway map

Pentose phosphate pathway, non-oxidative phase, fructose-6P => ribose-5P (module M00007, complete in this genome)
Step 1: D-Fructose 6-phosphate + D-Glyceraldehyde 3-phosphate <=> D-Erythrose 4-phosphate + D-Xylulose 5-phosphate (R01067, EC 2.2.1.1). Catalysed by transketolase: CP523_05215, CP523_05220, CP523_06500, CP523_06505.
Step 2: D-Erythrose 4-phosphate + D-Fructose 6-phosphate <=> Sedoheptulose 7-phosphate + D-Glyceraldehyde 3-phosphate. Sedoheptulose 7-phosphate + D-Glyceraldehyde 3-phosphate <=> D-Erythrose 4-phosphate + D-Fructose 6-phosphate (R08575, EC 2.2.1.2). Catalysed by transaldolase: fsa (CP523_05210).
Step 3: Sedoheptulose 7-phosphate + D-Glyceraldehyde 3-phosphate <=> D-Ribose 5-phosphate + D-Xylulose 5-phosphate (R01641, EC 2.2.1.1). Catalysed by transketolase: CP523_05215, CP523_05220, CP523_06500, CP523_06505.
Step 4: D-Xylulose 5-phosphate <=> D-Ribulose 5-phosphate. D-Ribulose 5-phosphate <=> D-Xylulose 5-phosphate (R01529, EC 5.1.3.1). Catalysed by ribulose-phosphate 3-epimerase: CP523_00920.
Step 5: D-Ribulose 5-phosphate <=> D-Ribose 5-phosphate. D-Ribose 5-phosphate <=> D-Ribulose 5-phosphate (R01056, EC 5.3.1.6). Catalysed by ribose 5-phosphate isomerase B: rpiB (CP523_10130).

Phosphate acetyltransferase-acetate kinase pathway, acetyl-CoA => acetate (module M00579, complete in this genome)
Step 1: Acetyl-CoA <=> Acetyl phosphate. Acetyl-CoA + Orthophosphate <=> CoA + Acetyl phosphate (R00230, EC 2.3.1.8). Catalysed by phosphate acetyltransferase: CP523_00865; putative phosphotransacetylase: CP523_03595.
Step 2: Acetyl phosphate <=> Acetate. ATP + Acetate <=> ADP + Acetyl phosphate (R00315, EC 2.7.2.1). Catalysed by acetate kinase: CP523_00860, CP523_14710.

Reductive pentose phosphate cycle (Calvin cycle) (module M00165, partly present)
Step 1: CO2 + D-Ribulose 1,5-bisphosphate <=> 3-Phospho-D-glycerate. Reaction R00024. No gene is listed for this step.
Step 2: 3-Phospho-D-glycerate <=> 3-Phospho-D-glyceroyl phosphate. ATP + 3-Phospho-D-glycerate <=> ADP + 3-Phospho-D-glyceroyl phosphate (R01512, EC 2.7.2.3). Catalysed by phosphoglycerate kinase: pgk (CP523_03980).
Step 3: 3-Phospho-D-glyceroyl phosphate <=> D-Glyceraldehyde 3-phosphate. D-Glyceraldehyde 3-phosphate + Orthophosphate + NAD+ <=> 3-Phospho-D-glyceroyl phosphate + NADH + H+ (R01061, EC 1.2.1.12). Catalysed by glyceraldehyde 3-phosphate dehydrogenase (phosphorylating): gap (CP523_03985).
Step 4: D-Glyceraldehyde 3-phosphate <=> Glycerone phosphate (R01015, EC 5.3.1.1). Catalysed by triosephosphate isomerase (TIM): CP523_03975.
Step 5: D-Glyceraldehyde 3-phosphate + Glycerone phosphate <=> D-Fructose 1,6-bisphosphate. D-Fructose 1,6-bisphosphate <=> Glycerone phosphate + D-Glyceraldehyde 3-phosphate (R01068, EC 4.1.2.13). Catalysed by fructose-bisphosphate aldolase, class II: fba (CP523_11530), CP523_11675.
Step 6: D-Fructose 1,6-bisphosphate <=> D-Fructose 6-phosphate. Reaction R00762. No gene is listed for this step.
Step 7: D-Fructose 6-phosphate + D-Glyceraldehyde 3-phosphate <=> D-Erythrose 4-phosphate + D-Xylulose 5-phosphate. Reaction R01067 (CP523_05215, CP523_05220, CP523_06500, CP523_06505), as in step 1 of module M00007.
Step 8: D-Erythrose 4-phosphate + Glycerone phosphate <=> Sedoheptulose 1,7-bisphosphate. Sedoheptulose 1,7-bisphosphate <=> Glycerone phosphate + D-Erythrose 4-phosphate (R01829, EC 4.1.2.13). Catalysed by fructose-bisphosphate aldolase, class II: fba, CP523_11675.
Step 9: From the product of step 7: D-Erythrose 4-phosphate + D-Fructose 6-phosphate <=> Sedoheptulose 7-phosphate + D-Glyceraldehyde 3-phosphate. Reaction R08575 (fsa), as in step 2 of module M00007.
Step 10: From the product of step 8: Sedoheptulose 1,7-bisphosphate <=> Sedoheptulose 7-phosphate. Reaction R01845. No gene is listed for this step.
Step 11: Sedoheptulose 7-phosphate + D-Glyceraldehyde 3-phosphate <=> D-Ribose 5-phosphate + D-Xylulose 5-phosphate. Reaction R01641 (CP523_05215, CP523_05220, CP523_06500, CP523_06505), as in step 3 of module M00007.
Step 12: D-Ribose 5-phosphate <=> D-Ribulose 5-phosphate. Reaction R01056 (rpiB), as in step 5 of module M00007.
Step 13: From the product of step 11: D-Xylulose 5-phosphate <=> D-Ribulose 5-phosphate. Reaction R01529 (CP523_00920), as in step 4 of module M00007.
Step 14: D-Ribulose 5-phosphate <=> D-Ribulose 1,5-bisphosphate. Reaction R01523. No gene is listed for this step.

Pentose phosphate pathway (Pentose phosphate cycle) (module M00004, partly present)
Step 1: beta-D-Glucose 6-phosphate <=> D-Glucono-1,5-lactone 6-phosphate. Reaction R02736 or R10907. No gene is listed for this step.
Step 2: D-Glucono-1,5-lactone 6-phosphate <=> 6-Phospho-D-gluconate. Reaction R02035. No gene is listed for this step.
Step 3: 6-Phospho-D-gluconate <=> D-Ribulose 5-phosphate. Reaction R01528 or R10221. No gene is listed for this step.
Step 4: D-Ribulose 5-phosphate <=> D-Xylulose 5-phosphate. Reaction R01529 (CP523_00920), as in step 4 of module M00007.
Step 5: From the product of step 3: D-Ribulose 5-phosphate <=> D-Ribose 5-phosphate. Reaction R01056 (rpiB), as in step 5 of module M00007.
Step 6: D-Ribose 5-phosphate + D-Xylulose 5-phosphate <=> Sedoheptulose 7-phosphate + D-Glyceraldehyde 3-phosphate. Reaction R01641 (CP523_05215, CP523_05220, CP523_06500, CP523_06505), as in step 3 of module M00007.
Step 7: Sedoheptulose 7-phosphate + D-Glyceraldehyde 3-phosphate <=> D-Erythrose 4-phosphate + D-Fructose 6-phosphate. Reaction R08575 (fsa), as in step 2 of module M00007.
Step 8: D-Erythrose 4-phosphate + D-Xylulose 5-phosphate <=> D-Fructose 6-phosphate + D-Glyceraldehyde 3-phosphate. Reaction R01067 (CP523_05215, CP523_05220, CP523_06500, CP523_06505), as in step 1 of module M00007.
Step 9: D-Fructose 6-phosphate <=> alpha-D-Glucose 6-phosphate. alpha-D-Glucose 6-phosphate <=> D-Fructose 6-phosphate (R13199, EC 5.3.1.9). Catalysed by glucose-6-phosphate isomerase: CP523_09660.
Step 10: alpha-D-Glucose 6-phosphate <=> beta-D-Glucose 6-phosphate (R02739, EC 5.3.1.9). Catalysed by glucose-6-phosphate isomerase: CP523_09660.

Ascorbate degradation, ascorbate => D-xylulose-5P (module M00550, partly present)
Step 1: Ascorbate <=> L-Ascorbate 6-phosphate. Protein N(pi)-phospho-L-histidine + Ascorbate <=> Protein histidine + L-Ascorbate 6-phosphate (R07671, EC 2.7.1.194). Catalysed by ascorbate PTS system EIIA or EIIAB component: CP523_05250; ascorbate PTS system EIIB component: CP523_05240, CP523_11445; ascorbate PTS system EIIC component: CP523_05245, CP523_11450.
Step 2: L-Ascorbate 6-phosphate <=> 3-Dehydro-L-gulonate 6-phosphate. L-Ascorbate 6-phosphate + H2O <=> 3-Dehydro-L-gulonate 6-phosphate (R07677, EC 3.1.1.-). Catalysed by L-ascorbate 6-phosphate lactonase: CP523_05255.
Step 3: 3-Dehydro-L-gulonate 6-phosphate <=> L-Xylulose 5-phosphate. Reaction R07125. No gene is listed for this step.
Step 4: L-Xylulose 5-phosphate <=> L-Ribulose 5-phosphate. L-Ribulose 5-phosphate <=> L-Xylulose 5-phosphate (R03244, EC 5.1.3.22). Catalysed by L-ribulose-5-phosphate 3-epimerase: CP523_05225.
Step 5: L-Ribulose 5-phosphate <=> D-Xylulose 5-phosphate (R05850, EC 5.1.3.4). Catalysed by L-ribulose-5-phosphate 4-epimerase: araD (CP523_05230).

Semi-phosphorylative Entner-Doudoroff pathway, gluconate => glycerate-3P (module M00308, partly present)
Step 1: D-Gluconic acid <=> 2-Dehydro-3-deoxy-D-gluconate. Reaction R01538. No gene is listed for this step.
Step 2: 2-Dehydro-3-deoxy-D-gluconate <=> 2-Dehydro-3-deoxy-6-phospho-D-gluconate. ATP + 2-Dehydro-3-deoxy-D-gluconate <=> ADP + 2-Dehydro-3-deoxy-6-phospho-D-gluconate (R01541, EC 2.7.1.45). Catalysed by 2-dehydro-3-deoxygluconokinase: CP523_03905.
Step 3: 2-Dehydro-3-deoxy-6-phospho-D-gluconate <=> D-Glyceraldehyde 3-phosphate + Pyruvate (R05605, EC 4.1.2.14). Catalysed by 2-dehydro-3-deoxyphosphogluconate aldolase / (4S)-4-hydroxy-2-oxoglutarate aldolase: CP523_03910.
Step 4: D-Glyceraldehyde 3-phosphate <=> 3-Phospho-D-glyceroyl phosphate. Reaction R01061 (gap), as in step 3 of module M00165.
Step 5: 3-Phospho-D-glyceroyl phosphate <=> 3-Phospho-D-glycerate. Reaction R01512 (pgk), as in step 2 of module M00165.

Further reactions
* Acetyl-CoA <=> Malonyl-CoA. ATP + Acetyl-CoA + HCO3- <=> ADP + Orthophosphate + Malonyl-CoA (R00742, EC 6.4.1.2). Catalysed by acetyl-CoA carboxylase, biotin carboxylase subunit: accC (CP523_01225); acetyl-CoA carboxylase carboxyl transferase subunit alpha: CP523_01215; acetyl-CoA carboxylase carboxyl transferase subunit beta: CP523_01220; acetyl-CoA carboxylase biotin carboxyl carrier protein: accB (CP523_01235).
* Fumarate <=> (S)-Malate. (S)-Malate <=> Fumarate + H2O (R01082, EC 4.2.1.2). Catalysed by fumarate hydratase subunit alpha: CP523_09180; fumarate hydratase subunit beta: CP523_09185.
* Acetoacetyl-CoA <=> Acetyl-CoA. 2 Acetyl-CoA <=> CoA + Acetoacetyl-CoA (R00238, EC 2.3.1.9). Catalysed by acetyl-CoA C-acetyltransferase: CP523_10150.
* Acetaldehyde <=> Acetyl-CoA. Acetaldehyde + CoA + NAD+ <=> Acetyl-CoA + NADH + H+ (R00228, EC 1.2.1.10). Catalysed by acetaldehyde dehydrogenase (acetylating): CP523_12480; acetaldehyde dehydrogenase / alcohol dehydrogenase: CP523_01205.
* Acetyl-CoA <=> Pyruvate. 2 Reduced ferredoxin + Acetyl-CoA + CO2 + 2 H+ <=> 2 Oxidized ferredoxin + Pyruvate + CoA (R01196, EC 1.2.7.1). Catalysed by pyruvate-ferredoxin/flavodoxin oxidoreductase: nifJ (CP523_02800).
* Acetyl-CoA <=> Pyruvate. Pyruvate + CoA + Oxidized flavodoxin <=> Acetyl-CoA + CO2 + Reduced flavodoxin (R10866, EC 1.2.8.1). Catalysed by pyruvate-ferredoxin/flavodoxin oxidoreductase: nifJ.
* Pyruvate <=> Phosphoenolpyruvate. ATP + Pyruvate + Orthophosphate <=> AMP + Phosphoenolpyruvate + Diphosphate (R00206, EC 2.7.9.1). Catalysed by pyruvate, orthophosphate dikinase: CP523_02170.
* 2-Oxoglutarate <=> Isocitrate. Isocitrate + NADP+ <=> 2-Oxoglutarate + CO2 + NADPH + H+ (R00267, EC 1.1.1.42). Catalysed by isocitrate dehydrogenase: CP523_13680.
* Isocitrate <=> cis-Aconitate. Isocitrate <=> cis-Aconitate + H2O (R01900, EC 4.2.1.3). Catalysed by aconitate hydratase A / 2-methylisocitrate dehydratase: CP523_08380.
* cis-Aconitate <=> Citrate. Citrate <=> cis-Aconitate + H2O (R01325, EC 4.2.1.3). Catalysed by aconitate hydratase A / 2-methylisocitrate dehydratase: CP523_08380.
* (R)-3-Hydroxybutanoyl-CoA <=> Crotonoyl-CoA. (R)-3-Hydroxybutanoyl-CoA <=> Crotonoyl-CoA + H2O (R03027, EC 4.2.1.55). Catalysed by 3-hydroxybutyryl-CoA dehydratase: CP523_05175.
* Isocitrate <=> Oxalosuccinate. Isocitrate + NADP+ <=> Oxalosuccinate + NADPH + H+ (R01899, EC 1.1.1.42). Catalysed by isocitrate dehydrogenase: CP523_13680.
* Oxalosuccinate <=> 2-Oxoglutarate. Oxalosuccinate <=> 2-Oxoglutarate + CO2 (R00268, EC 1.1.1.42). Catalysed by isocitrate dehydrogenase: CP523_13680.
* 2-Oxoglutarate <=> L-Glutamate. L-Glutamate + NADP+ + H2O <=> 2-Oxoglutarate + Ammonia + NADPH + H+ (R00248, EC 1.4.1.13, 1.4.1.4). Catalysed by glutamate dehydrogenase (NADP+): CP523_02845; glutamate synthase (NADPH) small chain: gltA (CP523_03820).
* Glycine <=> L-Serine. 5,10-Methylenetetrahydrofolate + Glycine + H2O <=> Tetrahydrofolate + L-Serine (R00945, EC 2.1.2.1). Catalysed by glycine hydroxymethyltransferase: CP523_14295.
* D-Glycerate <=> 2-Phospho-D-glycerate. D-Glycerate + ATP <=> 2-Phospho-D-glycerate + ADP (R08572, EC 2.7.1.165). Catalysed by glycerate 2-kinase: CP523_12785.
* 2-Phospho-D-glycerate <=> Phosphoenolpyruvate. 2-Phospho-D-glycerate <=> Phosphoenolpyruvate + H2O (R00658, EC 4.2.1.11). Catalysed by enolase 1/2/3: CP523_03650, CP523_03860.
* (3S)-3-Hydroxyadipyl-CoA <=> 3-Oxoadipyl-CoA. (3S)-3-Hydroxyadipyl-CoA + NAD+ <=> 3-Oxoadipyl-CoA + NADH + H+ (R06941, EC 1.1.1.157). Catalysed by 3-hydroxybutyryl-CoA dehydrogenase: CP523_09575.
* CO2 <=> CO. CO + H2O + 2 Oxidized ferredoxin <=> CO2 + 2 Reduced ferredoxin + 2 H+ (R07157, EC 1.2.7.4). Catalysed by anaerobic carbon-monoxide dehydrogenase iron sulfur subunit: CP523_15620.
* Formate + Tetrahydrofolate <=> 10-Formyltetrahydrofolate. Tetrahydrofolate + Formate + ATP <=> ADP + Orthophosphate + 10-Formyltetrahydrofolate (R00943, EC 6.3.4.3). Catalysed by formate--tetrahydrofolate ligase: CP523_08635.
* 10-Formyltetrahydrofolate <=> 5,10-Methenyltetrahydrofolate. 5,10-Methenyltetrahydrofolate + H2O <=> 10-Formyltetrahydrofolate + H+ (R01655, EC 3.5.4.9). Catalysed by methylenetetrahydrofolate dehydrogenase (NADP+) / methenyltetrahydrofolate cyclohydrolase: CP523_15060.
* 5,10-Methenyltetrahydrofolate <=> 5,10-Methylenetetrahydrofolate. 5,10-Methylenetetrahydrofolate + NADP+ <=> 5,10-Methenyltetrahydrofolate + NADPH (R01220, EC 1.5.1.5). Catalysed by methylenetetrahydrofolate dehydrogenase (NADP+) / methenyltetrahydrofolate cyclohydrolase: CP523_15060.
* (2R)-O-Phospho-3-sulfolactate <=> (2R)-3-Sulfolactate. (2R)-O-Phospho-3-sulfolactate + H2O <=> (2R)-3-Sulfolactate + Orthophosphate (R05789, EC 3.1.3.71). Catalysed by 2-phosphosulfolactate phosphatase: CP523_08150.
* L-Aspartate <=> 4-Phospho-L-aspartate. ATP + L-Aspartate <=> ADP + 4-Phospho-L-aspartate (R00480, EC 2.7.2.4). Catalysed by aspartate kinase: CP523_00625.
* 4-Phospho-L-aspartate <=> L-Aspartate 4-semialdehyde. L-Aspartate 4-semialdehyde + Orthophosphate + NADP+ <=> 4-Phospho-L-aspartate + NADPH + H+ (R02291, EC 1.2.1.11). Catalysed by aspartate-semialdehyde dehydrogenase: CP523_14525.
* D-Fructose 6-phosphate <=> D-Fructose 1,6-bisphosphate. ATP + D-Fructose 6-phosphate <=> ADP + D-Fructose 1,6-bisphosphate (R00756, EC 2.7.1.11). Catalysed by 6-phosphofructokinase 1: pfkA (CP523_06335); ATP-dependent phosphofructokinase / diphosphate-dependent phosphofructokinase: CP523_02900, CP523_13915.
* Sulfite <=> Hydrogen sulfide. Hydrogen sulfide + 3 NADP+ + 3 H2O <=> Sulfite + 3 NADPH + 3 H+ (R00858, EC 1.8.1.2). Catalysed by anaerobic sulfite reductase subunit C: asrC (CP523_03215); anaerobic sulfite reductase subunit A: CP523_03225; anaerobic sulfite reductase subunit B: CP523_03220, CP523_07190.
* Nitrite <=> Ammonia. Ammonia + 2 H2O + 6 Oxidized ferredoxin <=> Nitrite + 6 Reduced ferredoxin + 6 H+ (R00790, EC 1.7.7.1). Catalysed by ferredoxin-nitrite reductase: CP523_02260.
* (Z)-But-2-ene-1,2,3-tricarboxylate <=> (2S,3R)-3-Hydroxybutane-1,2,3-tricarboxylate. (2S,3R)-3-Hydroxybutane-1,2,3-tricarboxylate <=> (Z)-But-2-ene-1,2,3-tricarboxylate + H2O (R04425, EC 4.2.1.99). Catalysed by aconitate hydratase A / 2-methylisocitrate dehydratase: CP523_08380.
* Acetaldehyde <=> Acetate. Acetaldehyde + NAD+ + H2O <=> Acetate + NADH + H+ (R00710, EC 1.2.1.3). Catalysed by aldehyde dehydrogenase (NAD+): CP523_09520.
* Acetylene <=> Ethylene. Acetylene + Reduced ferredoxin + 2 H+ + ATP + H2O <=> Ethylene + Oxidized ferredoxin + ADP + Orthophosphate (R05496, EC 1.18.6.1). Catalysed by nitrogenase iron protein NifH: CP523_11315.
* Pyruvate <=> Phosphoenolpyruvate. ATP + Pyruvate <=> ADP + Phosphoenolpyruvate (R00200, EC 2.7.1.40). Catalysed by pyruvate kinase: pyk (CP523_06330), pyk (CP523_10560), CP523_13575.
* Pyruvate <=> Acetyl-CoA. Pyruvate + CoA + NAD+ <=> Acetyl-CoA + CO2 + NADH + H+ (R00209, EC 1.2.1.104). Catalysed by dihydrolipoyl dehydrogenase: lpdA (CP523_01595).
* Pyruvate <=> Acetyl-CoA. Acetyl-CoA + Formate <=> CoA + Pyruvate (R00212, EC 2.3.1.54). Catalysed by formate C-acetyltransferase: CP523_01540, CP523_02030.
* (S)-3-Hydroxybutanoyl-CoA <=> Acetoacetyl-CoA. (S)-3-Hydroxybutanoyl-CoA + NADP+ <=> Acetoacetyl-CoA + NADPH + H+ (R01976, EC 1.1.1.157). Catalysed by 3-hydroxybutyryl-CoA dehydrogenase: CP523_09575.
* L-Glutamate <=> L-Glutamine. 2 L-Glutamate + NADP+ <=> L-Glutamine + 2-Oxoglutarate + NADPH + H+ (R00114, EC 1.4.1.13). Catalysed by glutamate synthase (NADPH) small chain: gltA.
* 2-Oxoglutarate <=> Succinyl-CoA. 2-Oxoglutarate + CoA + NAD+ <=> Succinyl-CoA + CO2 + NADH + H+ (R08549, EC 1.2.1.105). Catalysed by dihydrolipoyl dehydrogenase: lpdA.
* L-Glutamate <=> L-Glutamyl-tRNA(Glu). tRNA(Glu) + L-Glutamate + ATP <=> L-Glutamyl-tRNA(Glu) + Diphosphate + AMP (R05578, EC 6.1.1.17). Catalysed by glutamyl-tRNA synthetase: CP523_12790.
* L-Glutamyl-tRNA(Glu) <=> (S)-4-Amino-5-oxopentanoate. L-Glutamyl-tRNA(Glu) + NADPH + H+ <=> (S)-4-Amino-5-oxopentanoate + tRNA(Glu) + NADP+ (R04109, EC 1.2.1.70). Catalysed by glutamyl-tRNA reductase: CP523_03210.
* (S)-4-Amino-5-oxopentanoate <=> 5-Aminolevulinate. 5-Aminolevulinate <=> (S)-4-Amino-5-oxopentanoate (R02272, EC 5.4.3.8). Catalysed by glutamate-1-semialdehyde 2,1-aminomutase: hemL (CP523_03185).
* 5-Aminolevulinate <=> Porphobilinogen. 2 5-Aminolevulinate <=> Porphobilinogen + 2 H2O (R00036, EC 4.2.1.24). Catalysed by porphobilinogen synthase: CP523_03190.
* Porphobilinogen <=> Hydroxymethylbilane. 4 Porphobilinogen + H2O <=> Hydroxymethylbilane + 4 Ammonia (R00084, EC 2.5.1.61). Catalysed by hydroxymethylbilane synthase: CP523_03200.
* Hydroxymethylbilane <=> Uroporphyrinogen III. Hydroxymethylbilane <=> Uroporphyrinogen III + H2O (R03165, EC 4.2.1.75). Catalysed by uroporphyrinogen III methyltransferase / synthase: cobA (CP523_03195).
* Uroporphyrinogen III <=> Precorrin 2. 2 S-Adenosyl-L-methionine + Uroporphyrinogen III <=> 2 S-Adenosyl-L-homocysteine + Precorrin 2 (R03194, EC 2.1.1.107). Catalysed by uroporphyrinogen III methyltransferase / synthase: cobA.
* 3-Phospho-D-glycerate <=> 3-Phosphonooxypyruvate. 3-Phospho-D-glycerate + NAD+ <=> 3-Phosphonooxypyruvate + NADH + H+ (R01513, EC 1.1.1.95). Catalysed by D-3-phosphoglycerate dehydrogenase / 2-oxoglutarate reductase: CP523_07005.
* D-Glyceraldehyde 3-phosphate <=> 3-Phospho-D-glycerate. D-Glyceraldehyde 3-phosphate + NADP+ + H2O <=> 3-Phospho-D-glycerate + NADPH + H+ (R01058, EC 1.2.1.9). Catalysed by glyceraldehyde-3-phosphate dehydrogenase (NADP+): CP523_08805.
* Glycerone phosphate <=> Methylglyoxal. Glycerone phosphate <=> Methylglyoxal + Orthophosphate (R01016, EC 4.2.3.3). Catalysed by methylglyoxal synthase: CP523_13400.
* D-Fructose 6-phosphate <=> D-Fructose 1,6-bisphosphate. Diphosphate + D-Fructose 6-phosphate <=> Orthophosphate + D-Fructose 1,6-bisphosphate (R00764, EC 2.7.1.90). Catalysed by ATP-dependent phosphofructokinase / diphosphate-dependent phosphofructokinase: CP523_02900, CP523_13915.
* D-Ribose 5-phosphate <=> 5-Phospho-alpha-D-ribose 1-diphosphate. ATP + D-Ribose 5-phosphate <=> AMP + 5-Phospho-alpha-D-ribose 1-diphosphate (R01049, EC 2.7.6.1). Catalysed by ribose-phosphate pyrophosphokinase: CP523_08500, CP523_14695.
* L-Serine <=> O-Acetyl-L-serine. L-Serine + Acetyl-CoA <=> O-Acetyl-L-serine + CoA (R00586, EC 2.3.1.30). Catalysed by serine O-acetyltransferase: cysE (CP523_04070), CP523_05050.
* Hydrogen sulfide + O-Acetyl-L-serine <=> Acetate + L-Cysteine. O-Acetyl-L-serine + Hydrogen sulfide <=> L-Cysteine + Acetate (R00897, EC 2.5.1.47). Catalysed by cysteine synthase: cysK (CP523_04075).
* L-Serine <=> 5,10-Methylenetetrahydromethanopterin. L-Serine + 5,6,7,8-Tetrahydromethanopterin <=> 5,10-Methylenetetrahydromethanopterin + Glycine + H2O (R09099, EC 2.1.2.1). Catalysed by glycine hydroxymethyltransferase: CP523_14295.
* 2-Phospho-D-glycerate <=> 3-Phospho-D-glycerate (R01518, EC 5.4.2.11, 5.4.2.12). Catalysed by 2,3-bisphosphoglycerate-dependent phosphoglycerate mutase: CP523_07165; 2,3-bisphosphoglycerate-independent phosphoglycerate mutase: CP523_03960.
* alpha-D-Glucose 6-phosphate <=> beta-D-Fructose 6-phosphate (R02740, EC 5.3.1.9). Catalysed by glucose-6-phosphate isomerase: CP523_09660.
* 2-Dehydro-3-deoxy-D-gluconate <=> (4S)-4,6-Dihydroxy-2,5-dioxohexanoate. 2-Dehydro-3-deoxy-D-gluconate + NAD+ <=> (4S)-4,6-Dihydroxy-2,5-dioxohexanoate + NADH + H+ (R01542, EC 1.1.1.127). Catalysed by 2-dehydro-3-deoxy-D-gluconate 5-dehydrogenase: CP523_03915.
* L-Aspartate 4-semialdehyde <=> (2S,4S)-4-Hydroxy-2,3,4,5-tetrahydrodipicolinate. L-Aspartate 4-semialdehyde + Pyruvate <=> (2S,4S)-4-Hydroxy-2,3,4,5-tetrahydrodipicolinate + H2O (R10147, EC 4.3.3.7). Catalysed by 4-hydroxy-tetrahydrodipicolinate synthase: CP523_14520.
* Ammonia <=> L-Glutamine. ATP + L-Glutamate + Ammonia <=> ADP + Orthophosphate + L-Glutamine (R00253, EC 6.3.1.2). Catalysed by glutamine synthetase: CP523_08090.
* 3'-Phosphoadenylyl sulfate <=> Adenylyl sulfate. 3'-Phosphoadenylyl sulfate + H2O <=> Adenylyl sulfate + Orthophosphate (R00508, EC 3.1.3.7). Catalysed by bifunctional oligoribonuclease and PAP phosphatase NrnA: CP523_00660.
* Hydrogen sulfide <=> Sulfite. Sulfite + 3 NADH + 3 H+ <=> Hydrogen sulfide + 3 NAD+ + 3 H2O (R10146). Catalysed by anaerobic sulfite reductase subunit C: asrC; anaerobic sulfite reductase subunit A: CP523_03225; anaerobic sulfite reductase subunit B: CP523_03220, CP523_07190.
* Nitrogen <=> Ammonia. 16 ATP + Nitrogen + 8 Reduced ferredoxin + 8 H+ + 16 H2O <=> 16 Orthophosphate + 16 ADP + 8 Oxidized ferredoxin + 2 Ammonia + Hydrogen (R05185, EC 1.18.6.1). Catalysed by nitrogenase iron protein NifH: CP523_11315.
* D-Glucose 1-phosphate <=> UDP-glucose. UTP + D-Glucose 1-phosphate <=> Diphosphate + UDP-glucose (R00289, EC 2.7.7.9). Catalysed by UTP--glucose-1-phosphate uridylyltransferase: galU (CP523_11020).
* Ethanol <=> Acetaldehyde. Ethanol + NAD+ <=> Acetaldehyde + NADH + H+ (R00754, EC 1.1.1.1). Catalysed by acetaldehyde dehydrogenase / alcohol dehydrogenase: CP523_01205.
* D-Fructose 1-phosphate <=> Glycerone phosphate. D-Fructose 1-phosphate <=> Glycerone phosphate + D-Glyceraldehyde (R02568, EC 4.1.2.13). Catalysed by fructose-bisphosphate aldolase, class II: fba, CP523_11675.
* alpha-D-Glucose <=> beta-D-Glucose (R01602, EC 5.1.3.3). Catalysed by aldose 1-epimerase: CP523_02110.
* beta-D-Glucose <=> beta-D-Glucose 6-phosphate. ATP + beta-D-Glucose <=> ADP + beta-D-Glucose 6-phosphate (R01600, EC 2.7.1.2). Catalysed by glucokinase: CP523_05405, CP523_07855.
* alpha-D-Glucose <=> alpha-D-Glucose 6-phosphate. ATP + alpha-D-Glucose <=> ADP + alpha-D-Glucose 6-phosphate (R01786, EC 2.7.1.2). Catalysed by glucokinase: CP523_05405, CP523_07855.
* D-Glucose 1-phosphate <=> alpha-D-Glucose 6-phosphate (R00959, EC 5.4.2.2). Catalysed by phosphoglucomutase: CP523_14665.
* Butanal <=> Butanoyl-CoA. Butanal + CoA + NAD+ <=> Butanoyl-CoA + NADH + H+ (R01172, EC 1.2.1.10). Catalysed by acetaldehyde dehydrogenase (acetylating): CP523_12480; acetaldehyde dehydrogenase / alcohol dehydrogenase: CP523_01205.
* Butanoyl-CoA <=> Crotonoyl-CoA. Butanoyl-CoA + FAD <=> FADH2 + Crotonoyl-CoA (R01175, EC 1.3.8.1). Catalysed by butyryl-CoA dehydrogenase: CP523_09560, CP523_14770.
* myo-Inositol <=> 2,4,6/3,5-Pentahydroxycyclohexanone. myo-Inositol + NAD+ <=> 2,4,6/3,5-Pentahydroxycyclohexanone + NADH + H+ (R01183, EC 1.1.1.18). Catalysed by myo-inositol 2-dehydrogenase / D-chiro-inositol 1-dehydrogenase: iolG (CP523_11695), CP523_11710.
* 2,4,6/3,5-Pentahydroxycyclohexanone <=> 3D-3,5/4-Trihydroxycyclohexane-1,2-dione. 2,4,6/3,5-Pentahydroxycyclohexanone <=> 3D-3,5/4-Trihydroxycyclohexane-1,2-dione + H2O (R02782, EC 4.2.1.44). Catalysed by inosose dehydratase: iolE (CP523_11700).
* 3D-3,5/4-Trihydroxycyclohexane-1,2-dione <=> 5-Deoxy-D-glucuronate. 3D-3,5/4-Trihydroxycyclohexane-1,2-dione + H2O <=> 5-Deoxy-D-glucuronate (R08603, EC 3.7.1.22). Catalysed by 3D-(3,5/4)-trihydroxycyclohexane-1,2-dione acylhydrolase (decyclizing): iolD (CP523_11690).
* 5-Deoxy-D-glucuronate <=> 2-Deoxy-5-keto-D-gluconic acid (R08503, EC 5.3.1.30). Catalysed by 5-deoxy-glucuronate isomerase: CP523_11685.
* 2-Deoxy-5-keto-D-gluconic acid <=> 2-Deoxy-5-keto-D-gluconic acid 6-phosphate. 2-Deoxy-5-keto-D-gluconic acid + ATP <=> 2-Deoxy-5-keto-D-gluconic acid 6-phosphate + ADP (R05661, EC 2.7.1.92). Catalysed by 5-dehydro-2-deoxygluconokinase: iolC (CP523_11680).
* Benzoyl phosphate <=> Benzoate. Benzoyl phosphate + H2O <=> Benzoate + Orthophosphate (R01421, EC 3.6.1.7). Catalysed by acylphosphatase: CP523_02070.
* (S)-Lactate <=> Pyruvate. (S)-Lactate + NAD+ <=> Pyruvate + NADH + H+ (R00703, EC 1.1.1.27). Catalysed by L-lactate dehydrogenase: CP523_06840, CP523_15575.
* meso-2,6-Diaminoheptanedioate <=> L-Lysine. meso-2,6-Diaminoheptanedioate <=> L-Lysine + CO2 (R00451, EC 4.1.1.20). Catalysed by diaminopimelate decarboxylase: lysA (CP523_06080).
* D-Fructose <=> D-Fructose 1-phosphate. Protein N(pi)-phospho-L-histidine + D-Fructose <=> Protein histidine + D-Fructose 1-phosphate (R03232, EC 2.7.1.202). Catalysed by fructose PTS system EIIBC or EIIC component: CP523_00565.
* D-Allose 6-phosphate <=> D-Allulose 6-phosphate (R09030, EC 5.3.1.6). Catalysed by ribose 5-phosphate isomerase B: rpiB.
* 2,3,4,5-Tetrahydrodipicolinate <=> (2S,4S)-4-Hydroxy-2,3,4,5-tetrahydrodipicolinate. 2,3,4,5-Tetrahydrodipicolinate + NAD+ + H2O <=> (2S,4S)-4-Hydroxy-2,3,4,5-tetrahydrodipicolinate + NADH + H+ (R04198, EC 1.17.1.8). Catalysed by 4-hydroxy-tetrahydrodipicolinate reductase: CP523_14515.
* 2,3,4,5-Tetrahydrodipicolinate <=> (2S,4S)-4-Hydroxy-2,3,4,5-tetrahydrodipicolinate. 2,3,4,5-Tetrahydrodipicolinate + NADP+ + H2O <=> (2S,4S)-4-Hydroxy-2,3,4,5-tetrahydrodipicolinate + NADPH + H+ (R04199, EC 1.17.1.8). Catalysed by 4-hydroxy-tetrahydrodipicolinate reductase: CP523_14515.
* Chloroacetaldehyde <=> Chloroacetic acid. Chloroacetaldehyde + NAD+ + H2O <=> Chloroacetic acid + NADH + H+ (R05286, EC 1.2.1.3). Catalysed by aldehyde dehydrogenase (NAD+): CP523_09520.
* trans-3-Chloro-2-propene-1-ol <=> trans-3-Chloroallyl aldehyde. trans-3-Chloro-2-propene-1-ol + NAD+ <=> trans-3-Chloroallyl aldehyde + NADH + H+ (R05233, EC 1.1.1.1). Catalysed by acetaldehyde dehydrogenase / alcohol dehydrogenase: CP523_01205.
* trans-3-Chloroallyl aldehyde <=> trans-3-Chloroacrylic acid. trans-3-Chloroallyl aldehyde + H2O <=> trans-3-Chloroacrylic acid + 2 H+ (R05237, EC 1.2.1.3). Catalysed by aldehyde dehydrogenase (NAD+): CP523_09520.
* cis-3-Chloro-2-propene-1-ol <=> cis-3-Chloroallyl aldehyde. cis-3-Chloro-2-propene-1-ol + NAD+ <=> cis-3-Chloroallyl aldehyde + NADH + H+ (R05234, EC 1.1.1.1). Catalysed by acetaldehyde dehydrogenase / alcohol dehydrogenase: CP523_01205.
* cis-3-Chloroallyl aldehyde <=> cis-3-Chloroacrylic acid. cis-3-Chloroallyl aldehyde + H2O <=> cis-3-Chloroacrylic acid + 2 H+ (R05238, EC 1.2.1.3). Catalysed by aldehyde dehydrogenase (NAD+): CP523_09520.
* Lactoyl-CoA <=> (S)-Lactate. Lactoyl-CoA + Acetate <=> (S)-Lactate + Acetyl-CoA (R05508, EC 2.8.3.1). Catalysed by propionate CoA-transferase: CP523_05140.
* 1-Hydroxymethylnaphthalene <=> 1-Naphthaldehyde. 1-Hydroxymethylnaphthalene + NAD+ <=> 1-Naphthaldehyde + NADH + H+ (R06917, EC 1.1.1.1). Catalysed by acetaldehyde dehydrogenase / alcohol dehydrogenase: CP523_01205.
* (2-Naphthyl)methanol <=> 2-Naphthaldehyde. (2-Naphthyl)methanol + NAD+ <=> 2-Naphthaldehyde + NADH + H+ (R06927, EC 1.1.1.1). Catalysed by acetaldehyde dehydrogenase / alcohol dehydrogenase: CP523_01205.
* 2,4-Diamino-6-nitrotoluene <=> 2,4-Diamino-6-hydroxylaminotoluene (R08034, EC 1.12.99.6, 1.2.7.1). Catalysed by anaerobic carbon-monoxide dehydrogenase iron sulfur subunit: CP523_15620.
* 1D-chiro-Inositol <=> 1-Keto-D-chiro-inositol. 1D-chiro-Inositol + NAD+ <=> 1-Keto-D-chiro-inositol + NADH + H+ (R09951, EC 1.1.1.369). Catalysed by myo-inositol 2-dehydrogenase / D-chiro-inositol 1-dehydrogenase: iolG, CP523_11710.

Other genes on the map
* CP523_03950: 5-dehydro-4-deoxy-D-glucuronate isomerase [K01815; EC 5.3.1.17]

Modules complete in this genome
* Pentose phosphate pathway, non-oxidative phase, fructose-6P => ribose-5P (M00007)
* Phosphate acetyltransferase-acetate kinase pathway, acetyl-CoA => acetate (M00579)
